Pathway: Biosynthesis of cofactors - Plutella xylostella (diamondback moth)
KEGG pathway pxy01240
Organism: Plutella xylostella (diamondback moth) (Eukaryotes > Animals > Insects > Lepidoptera)
Projected from a reference pathway through KEGG orthologs, so not all of it need apply to this organism.
Class: Pathway map

Adenine ribonucleotide biosynthesis, IMP => ADP,ATP (module M00049, complete in this genome):
(1) IMP => N6-(1,2-Dicarboxyethyl)-AMP. GTP + IMP + L-Aspartate <=> GDP + Orthophosphate + N6-(1,2-Dicarboxyethyl)-AMP (R01135, EC 6.3.4.4). Catalysed by adenylosuccinate synthase: Adss (105381857).
(2) N6-(1,2-Dicarboxyethyl)-AMP => AMP. N6-(1,2-Dicarboxyethyl)-AMP <=> Fumarate + AMP (R01083, EC 4.3.2.2). Catalysed by adenylosuccinate lyase: Adsl (105391891).
(3) AMP => ADP. ATP + AMP <=> 2 ADP (R00127, EC 2.7.4.3). Catalysed by adenylate kinase: 105385162, 105385163, 105389849, Ak2 (105394190), 105398676; adenylate kinase: Ak6 (105392005). Alternatively: Nucleoside triphosphate + AMP <=> NDP + ADP (R00333, EC 2.7.4.10). Catalysed by nucleoside-triphosphate--adenylate kinase: Ak3 (105382459).
(4) ADP => ATP. ATP + NDP <=> ADP + Nucleoside triphosphate (R00331, EC 2.7.4.6). Catalysed by nucleoside-diphosphate kinase: awd (105386135), nmdyn-D7 (105389292), 105389293.

Pyrimidine ribonucleotide biosynthesis, UMP => UDP/UTP,CDP/CTP (module M00052, complete in this genome):
(1) UMP <=> UDP. ATP + UMP <=> ADP + UDP (R00158, EC 2.7.4.14). Catalysed by UMP-CMP kinase: Dak1 (105390962).
(2) UDP <=> UTP. ATP + UDP <=> ADP + UTP (R00156, EC 2.7.4.6). Catalysed by nucleoside-diphosphate kinase: awd, nmdyn-D7, 105389293.
(3) UTP => CTP. ATP + UTP + Ammonia <=> ADP + Orthophosphate + CTP (R00571, EC 6.3.4.2). Catalysed by CTP synthase: Ctps (105381971). Alternatively: ATP + UTP + L-Glutamine + H2O <=> ADP + Orthophosphate + CTP + L-Glutamate (R00573, EC 6.3.4.2). Catalysed by CTP synthase: Ctps.
(4) CTP <=> CDP. ATP + CDP <=> ADP + CTP (R00570, EC 2.7.4.6). Catalysed by nucleoside-diphosphate kinase: awd, nmdyn-D7, 105389293.

C1-unit interconversion, eukaryotes (module M00141, complete in this genome):
(1) Tetrahydrofolate => 5,10-Methylenetetrahydrofolate. 5,10-Methylenetetrahydrofolate + Glycine + H2O <=> Tetrahydrofolate + L-Serine (R00945, EC 2.1.2.1). Catalysed by glycine hydroxymethyltransferase: Shmt (105381763).
(2) 5,10-Methylenetetrahydrofolate <=> 5,10-Methenyltetrahydrofolate. 5,10-Methylenetetrahydrofolate + NADP+ <=> 5,10-Methenyltetrahydrofolate + NADPH (R01220, EC 1.5.1.5). Catalysed by methylenetetrahydrofolate dehydrogenase (NADP+) / methenyltetrahydrofolate cyclohydrolase / formyltetrahydrofolate synthetase: pug (105382326). Alternatively: 5,10-Methylenetetrahydrofolate + NAD+ <=> 5,10-Methenyltetrahydrofolate + NADH (R01218, EC 1.5.1.15). Catalysed by methylenetetrahydrofolate dehydrogenase(NAD+) / 5,10-methenyltetrahydrofolate cyclohydrolase: Nmdmc (105393725).
(3) 5,10-Methenyltetrahydrofolate <=> 10-Formyltetrahydrofolate. 5,10-Methenyltetrahydrofolate + H2O <=> 10-Formyltetrahydrofolate + H+ (R01655, EC 3.5.4.9). Catalysed by methylenetetrahydrofolate dehydrogenase (NADP+) / methenyltetrahydrofolate cyclohydrolase / formyltetrahydrofolate synthetase: pug; methylenetetrahydrofolate dehydrogenase(NAD+) / 5,10-methenyltetrahydrofolate cyclohydrolase: Nmdmc.
(4) 10-Formyltetrahydrofolate => Tetrahydrofolate. Tetrahydrofolate + Formate + ATP <=> ADP + Orthophosphate + 10-Formyltetrahydrofolate (R00943, EC 6.3.4.3). Catalysed by methylenetetrahydrofolate dehydrogenase (NADP+) / methenyltetrahydrofolate cyclohydrolase / formyltetrahydrofolate synthetase: pug.

Lipoic acid biosynthesis, animals and bacteria, octanoyl-ACP => dihydrolipoyl-H => dihydrolipoyl-E2 (module M00883, complete in this genome):
(1) Octanoyl-[acp] => [Glycine cleavage system H]-N6-octanoyl-L-lysine. Octanoyl-[acp] + Glycine cleavage system H <=> [Glycine cleavage system H]-N6-octanoyl-L-lysine + Acyl-carrier protein (R12428, EC 2.3.1.181). Catalysed by lipoyl(octanoyl) transferase 2: Lipt2 (105398381).
(2) [Glycine cleavage system H]-N6-octanoyl-L-lysine => Dihydrolipoylprotein. [Glycine cleavage system H]-N6-octanoyl-L-lysine + [Fe-S] cluster scaffold protein carrying a [4Fe-4S]2+ cluster + 2 S-Adenosyl-L-methionine + 2 Reduced [2Fe-2S] ferredoxin + 8 H+ <=> Dihydrolipoylprotein + [Fe-S] cluster scaffold protein + 2 Hydrogen sulfide + 4 Fe2+ + 2 L-Methionine + 2 5'-Deoxyadenosine + 2 Oxidized [2Fe-2S] ferredoxin (R12424, EC 2.8.1.8). Catalysed by lipoyl synthase: Las (105398367).
(3) Dihydrolipoylprotein => Enzyme N6-(dihydrolipoyl)lysine. Dihydrolipoylprotein + Lipoyl-carrier protein E2 <=> Glycine cleavage system H + Enzyme N6-(dihydrolipoyl)lysine (R12432, EC 2.3.1.204). Catalysed by lipoyltransferase 1: Lipt1 (105396817).

Glutathione biosynthesis, glutamate => glutathione (module M00118, complete in this genome):
(1) L-Glutamate => gamma-L-Glutamyl-L-cysteine. ATP + L-Glutamate + L-Cysteine <=> ADP + Orthophosphate + gamma-L-Glutamyl-L-cysteine (R00894, EC 6.3.2.2). Catalysed by glutamate---cysteine ligase catalytic subunit: Gclc (105384723); glutamate---cysteine ligase regulatory subunit: Gclm (105384677).
(2) gamma-L-Glutamyl-L-cysteine => Glutathione. ATP + gamma-L-Glutamyl-L-cysteine + Glycine <=> ADP + Orthophosphate + Glutathione (R00497, EC 6.3.2.3). Catalysed by glutathione synthase: 105385342.

Heme biosynthesis, plants and bacteria, glutamate => heme (module M00121, partly present):
(1) L-Glutamate => L-Glutamyl-tRNA(Glu). tRNA(Glu) + L-Glutamate + ATP <=> L-Glutamyl-tRNA(Glu) + Diphosphate + AMP (R05578, EC 6.1.1.17). Catalysed by bifunctional glutamyl/prolyl-tRNA synthetase: GluProRS (105384256).
(2) L-Glutamyl-tRNA(Glu) => (S)-4-Amino-5-oxopentanoate. Reaction R04109. No gene is listed for this step.
(3) (S)-4-Amino-5-oxopentanoate => 5-Aminolevulinate. Reaction R02272. No gene is listed for this step.
(4) 5-Aminolevulinate => Porphobilinogen. 2 5-Aminolevulinate <=> Porphobilinogen + 2 H2O (R00036, EC 4.2.1.24). Catalysed by porphobilinogen synthase: 105398638.
(5) Porphobilinogen => Hydroxymethylbilane. 4 Porphobilinogen + H2O <=> Hydroxymethylbilane + 4 Ammonia (R00084, EC 2.5.1.61). Catalysed by hydroxymethylbilane synthase: l(3)02640 (105392269).
(6) Hydroxymethylbilane => Uroporphyrinogen III. Reaction R03165. No gene is listed for this step.
(7) Uroporphyrinogen III => Coproporphyrinogen III. Uroporphyrinogen III <=> Coproporphyrinogen III + 4 CO2 (R03197, EC 4.1.1.37). Catalysed by uroporphyrinogen decarboxylase: Urod (105392519).
(8) Coproporphyrinogen III => Protoporphyrinogen IX. Coproporphyrinogen III + Oxygen <=> Protoporphyrinogen IX + 2 CO2 + 2 H2O (R03220, EC 1.3.3.3). Catalysed by coproporphyrinogen III oxidase: Coprox (105381552).
(9) Protoporphyrinogen IX => Protoporphyrin. Protoporphyrinogen IX + 3 Oxygen <=> Protoporphyrin + 3 Hydrogen peroxide (R03222, EC 1.3.3.4). Catalysed by protoporphyrinogen/coproporphyrinogen III oxidase: Ppox (105388907).
(10) Protoporphyrin => Heme. Protoporphyrin + Fe2+ <=> Heme + 2 H+ (R00310, EC 4.98.1.1). Catalysed by protoporphyrin/coproporphyrin ferrochelatase: FeCH (105390036).

Ascorbate biosynthesis, animals, glucose-1P => ascorbate (module M00129, partly present):
(1) D-Glucose 1-phosphate => UDP-glucose. UTP + D-Glucose 1-phosphate <=> Diphosphate + UDP-glucose (R00289, EC 2.7.7.9). Catalysed by UTP--glucose-1-phosphate uridylyltransferase: UGP (105386392).
(2) UDP-glucose => UDP-glucuronate. UDP-glucose + H2O + 2 NAD+ <=> UDP-glucuronate + 2 NADH + 2 H+ (R00286, EC 1.1.1.22). Catalysed by UDPglucose 6-dehydrogenase: sgl (105390100).
(3) UDP-glucuronate => beta-D-Glucuronoside. UDP-glucuronate + ROH <=> UDP + beta-D-Glucuronoside (R01383, EC 2.4.1.17). Catalysed by glucuronosyltransferase: 105380069, 105380880, Ugt2 (105382331), 105383038, 105383040, 105383409, 105383937, 105388828, 105389450, 105389540, UGT46A2 (105390078), 105391951, 105392894, 105393144, 105393312, 105393944, 105393950, UGT47A1 (105398442), 119690826, 119691229, 119693312, 125489855.
(4) beta-D-Glucuronoside => D-Glucuronate. H2O + beta-D-Glucuronoside <=> D-Glucuronate + Alcohol (R01478, EC 3.2.1.31). Catalysed by beta-glucuronidase: 105383707.
(5) D-Glucuronate => L-Gulonate. L-Gulonate + NADP+ <=> D-Glucuronate + NADPH + H+ (R01481, EC 1.1.1.2). Catalysed by alcohol dehydrogenase (NADP+): LOC105398444 (105398444).
(6) L-Gulonate => L-Gulono-1,4-lactone. L-Gulono-1,4-lactone + H2O <=> L-Gulonate (R02933, EC 3.1.1.17). Catalysed by gluconolactonase: LOC105381548 (105381548).
(7) L-Gulono-1,4-lactone => Ascorbate. Reaction R03184 then R00647 or R10053. No gene is listed for this step.

De novo pyrimidine biosynthesis, glutamine (+ PRPP) => UMP (module M00051, partly present):
(1) L-Glutamine => Carbamoyl phosphate. 2 ATP + L-Glutamine + HCO3- + H2O <=> 2 ADP + Orthophosphate + L-Glutamate + Carbamoyl phosphate (R00575, EC 6.3.5.5). Catalysed by carbamoyl-phosphate synthase / aspartate carbamoyltransferase / dihydroorotase: rudimentary (119693751).
(2) Carbamoyl phosphate => N-Carbamoyl-L-aspartate. Carbamoyl phosphate + L-Aspartate <=> Orthophosphate + N-Carbamoyl-L-aspartate (R01397, EC 2.1.3.2). Catalysed by carbamoyl-phosphate synthase / aspartate carbamoyltransferase / dihydroorotase: rudimentary.
(3) N-Carbamoyl-L-aspartate => (S)-Dihydroorotate. (S)-Dihydroorotate + H2O <=> N-Carbamoyl-L-aspartate (R01993, EC 3.5.2.3). Catalysed by carbamoyl-phosphate synthase / aspartate carbamoyltransferase / dihydroorotase: rudimentary.
(4) (S)-Dihydroorotate => Orotate. (S)-Dihydroorotate + Quinone <=> Orotate + Hydroquinone (R01868, EC 1.3.5.2). Catalysed by dihydroorotate dehydrogenase: Dhod (105387514).
(5) Orotate + 5-Phospho-alpha-D-ribose 1-diphosphate => Orotidine 5'-phosphate. Orotidine 5'-phosphate + Diphosphate <=> Orotate + 5-Phospho-alpha-D-ribose 1-diphosphate (R01870, EC 2.4.2.10). Catalysed by uridine monophosphate synthetase: r-l (105395055).
(6) Orotidine 5'-phosphate => UMP. Orotidine 5'-phosphate <=> UMP + CO2 (R00965, EC 4.1.1.23). Catalysed by uridine monophosphate synthetase: r-l.

Ubiquinone biosynthesis, eukaryotes, 4-hydroxybenzoate + polyprenyl-PP => ubiquinone (module M00128, partly present):
(1) 4-Hydroxybenzoate + all-trans-Polyprenyl diphosphate => 4-Hydroxy-3-polyprenylbenzoate. all-trans-Polyprenyl diphosphate + 4-Hydroxybenzoate <=> 4-Hydroxy-3-polyprenylbenzoate + Diphosphate (R05000, EC 2.5.1.39). Catalysed by 4-hydroxybenzoate polyprenyltransferase: Coq2 (105396327).
(2) 4-Hydroxy-3-polyprenylbenzoate => 3,4-Dihydroxy-5-polyprenylbenzoate. Reaction R08770. No gene is listed for this step.
(3) 3,4-Dihydroxy-5-polyprenylbenzoate => 3-Methoxy-4-hydroxy-5-polyprenylbenzoate. 3,4-Dihydroxy-5-polyprenylbenzoate + S-Adenosyl-L-methionine <=> 3-Methoxy-4-hydroxy-5-polyprenylbenzoate + S-Adenosyl-L-homocysteine (R08771, EC 2.1.1.114). Catalysed by polyprenyldihydroxybenzoate methyltransferase / 3-demethylubiquinol 3-O-methyltransferase: 105387053.
(4) 3-Methoxy-4-hydroxy-5-polyprenylbenzoate => 2-Polyprenyl-6-methoxyphenol. Reaction R08772. No gene is listed for this step.
(5) 2-Polyprenyl-6-methoxyphenol => 2-Methoxy-6-all-trans-polyprenyl-1,4-benzoquinol. Reaction R13426. No gene is listed for this step.
(6) 2-Methoxy-6-all-trans-polyprenyl-1,4-benzoquinol => 5-Methoxy-2-methyl-3-(all-trans-polyprenyl)benzene-1,4-diol. S-Adenosyl-L-methionine + 2-Methoxy-6-all-trans-polyprenyl-1,4-benzoquinol <=> S-Adenosyl-L-homocysteine + 5-Methoxy-2-methyl-3-(all-trans-polyprenyl)benzene-1,4-diol (R09737, EC 2.1.1.201). Catalysed by 2-methoxy-6-polyprenyl-1,4-benzoquinol methylase: Coq5 (105395650).
(7) 5-Methoxy-2-methyl-3-(all-trans-polyprenyl)benzene-1,4-diol => 2-Polyprenyl-3-methyl-6-methoxy-1,4-benzoquinone. Reaction R13456. No gene is listed for this step.
(8) 2-Polyprenyl-3-methyl-6-methoxy-1,4-benzoquinone => 2-Polyprenyl-3-methyl-5-hydroxy-6-methoxy-1,4-benzoquinone. 2-Polyprenyl-3-methyl-6-methoxy-1,4-benzoquinone + NADH + Oxygen <=> 2-Polyprenyl-3-methyl-5-hydroxy-6-methoxy-1,4-benzoquinone + NAD+ + H2O (R13408, EC 1.14.13.253). Catalysed by 3-demethoxyubiquinone 3-hydroxylase (NADH): Coq7 (119692356).
(9) 2-Polyprenyl-3-methyl-5-hydroxy-6-methoxy-1,4-benzoquinone => Ubiquinone. 2-Polyprenyl-3-methyl-5-hydroxy-6-methoxy-1,4-benzoquinone + S-Adenosyl-L-methionine <=> Ubiquinone + S-Adenosyl-L-homocysteine (R08781, EC 2.1.1.64). Catalysed by polyprenyldihydroxybenzoate methyltransferase / 3-demethylubiquinol 3-O-methyltransferase: 105387053.

Heme biosynthesis, bacteria, glutamyl-tRNA => coproporphyrin III => heme (module M00926, partly present):
(1) L-Glutamyl-tRNA(Glu) => (S)-4-Amino-5-oxopentanoate. Reaction R04109. No gene is listed for this step.
(2) (S)-4-Amino-5-oxopentanoate => 5-Aminolevulinate. Reaction R02272. No gene is listed for this step.
(3) 5-Aminolevulinate => Porphobilinogen. Reaction R00036 (105398638), as in step 4 of module M00121.
(4) Porphobilinogen => Hydroxymethylbilane. Reaction R00084 (l(3)02640), as in step 5 of module M00121.
(5) Hydroxymethylbilane => Uroporphyrinogen III. Reaction R03165. No gene is listed for this step.
(6) Uroporphyrinogen III => Coproporphyrinogen III. Reaction R03197 (Urod), as in step 7 of module M00121.
(7) Coproporphyrinogen III => Coproporphyrin III. Coproporphyrinogen III + 3 Oxygen <=> Coproporphyrin III + 3 Hydrogen peroxide (R04178, EC 1.3.3.15). Catalysed by protoporphyrinogen/coproporphyrinogen III oxidase: Ppox.
(8) Coproporphyrin III => Fe-coproporphyrin III. Fe-coproporphyrin III + 2 H+ <=> Coproporphyrin III + Fe2+ (R11329, EC 4.99.1.9). Catalysed by protoporphyrin/coproporphyrin ferrochelatase: FeCH.
(9) Fe-coproporphyrin III => Heme. Reaction R11522. No gene is listed for this step.

Lipoic acid biosynthesis, plants and bacteria, octanoyl-ACP => dihydrolipoyl-E2/H (module M00881, partly present):
(1) Octanoyl-[acp] => [Lipoyl-carrier protein E2]-N6-octanoyl-L-lysine. Octanoyl-[acp] + Lipoyl-carrier protein E2 <=> [Lipoyl-carrier protein E2]-N6-octanoyl-L-lysine + Acyl-carrier protein (R12427, EC 2.3.1.181). Catalysed by lipoyltransferase 1: Lipt1.
(2) [Lipoyl-carrier protein E2]-N6-octanoyl-L-lysine => Enzyme N6-(dihydrolipoyl)lysine. [Lipoyl-carrier protein E2]-N6-octanoyl-L-lysine + [Fe-S] cluster scaffold protein carrying a [4Fe-4S]2+ cluster + 2 S-Adenosyl-L-methionine + 2 Reduced [2Fe-2S] ferredoxin + 8 H+ <=> Enzyme N6-(dihydrolipoyl)lysine + [Fe-S] cluster scaffold protein + 2 Hydrogen sulfide + 4 Fe2+ + 2 L-Methionine + 2 5'-Deoxyadenosine + 2 Oxidized [2Fe-2S] ferredoxin (R12423, EC 2.8.1.8). Catalysed by lipoyl synthase: Las.
(3) From the substrate of step 1: Octanoyl-[acp] => [Glycine cleavage system H]-N6-octanoyl-L-lysine. Reaction R12428 (Lipt2), as in step 1 of module M00883.
(4) [Glycine cleavage system H]-N6-octanoyl-L-lysine => Dihydrolipoylprotein. Reaction R12424 (Las), as in step 2 of module M00883.

Coenzyme A biosynthesis, pantothenate => CoA (module M00120, partly present):
(1) Pantothenate => D-4'-Phosphopantothenate. ATP + Pantothenate <=> ADP + D-4'-Phosphopantothenate (R03018, EC 2.7.1.33). Catalysed by type II pantothenate kinase: 105387764.
(2) D-4'-Phosphopantothenate => (R)-4'-Phosphopantothenoyl-L-cysteine. ATP + D-4'-Phosphopantothenate + L-Cysteine <=> AMP + Diphosphate + (R)-4'-Phosphopantothenoyl-L-cysteine (R04230, EC 6.3.2.51). Catalysed by phosphopantothenate---cysteine ligase (ATP): Ppcs (105396574).
(3) (R)-4'-Phosphopantothenoyl-L-cysteine => Pantetheine 4'-phosphate. (R)-4'-Phosphopantothenoyl-L-cysteine <=> Pantetheine 4'-phosphate + CO2 (R03269, EC 4.1.1.36). Catalysed by phosphopantothenoylcysteine decarboxylase: Ppcdc (105392028).
(4) Pantetheine 4'-phosphate => Dephospho-CoA. Reaction R03035. No gene is listed for this step.
(5) Dephospho-CoA => CoA. Reaction R00130. No gene is listed for this step.

Molybdenum cofactor biosynthesis, GTP => molybdenum cofactor (module M00880, partly present):
(1) GTP => (8S)-3',8-Cyclo-7,8-dihydroguanosine 5'-triphosphate. Reaction R09394. No gene is listed for this step.
(2) (8S)-3',8-Cyclo-7,8-dihydroguanosine 5'-triphosphate => Precursor Z. Reaction R11372. No gene is listed for this step.
(3) Precursor Z => Molybdopterin. Precursor Z + 2 Thiocarboxy-[sulfur-carrier protein] <=> Molybdopterin + 2 Sulfur-carrier protein (R09395, EC 2.8.1.12). Catalysed by molybdopterin synthase catalytic subunit: Mocs2B (105387361).
(4) Molybdopterin => Adenylated molybdopterin. ATP + Molybdopterin <=> Diphosphate + Adenylated molybdopterin (R09726, EC 2.7.7.75). Catalysed by gephyrin: cin (105384005).
(5) Adenylated molybdopterin => Molybdoenzyme molybdenum cofactor. Adenylated molybdopterin + Molybdate <=> Molybdoenzyme molybdenum cofactor + AMP + H2O (R09735, EC 2.10.1.1). Catalysed by gephyrin: cin.

Further reactions:
  Malonyl-[acp] methyl ester => 3-Ketoglutaryl-[acp] methyl ester. Malonyl-[acp] methyl ester + Malonyl-[acyl-carrier protein] <=> 3-Ketoglutaryl-[acp] methyl ester + CO2 + Acyl-carrier protein (R10115, EC 2.3.1.179). Catalysed by 3-oxoacyl-[acyl-carrier-protein] synthase II: LOC105380423 (105380423).
  Glutaryl-[acp] methyl ester => 3-Ketopimeloyl-[acp] methyl ester. Glutaryl-[acp] methyl ester + Malonyl-[acyl-carrier protein] <=> 3-Ketopimeloyl-[acp] methyl ester + CO2 + Acyl-carrier protein (R10119, EC 2.3.1.179). Catalysed by 3-oxoacyl-[acyl-carrier-protein] synthase II: LOC105380423.
  Riboflavin => FMN. ATP + Riboflavin <=> ADP + FMN (R00549, EC 2.7.1.26). Catalysed by riboflavin kinase: Rfk (105393146).
  5-Methoxy-2-methyl-3-(all-trans-polyprenyl)benzene-1,4-diol => 3-Demethylubiquinol. 5-Methoxy-2-methyl-3-(all-trans-polyprenyl)benzene-1,4-diol + Reduced acceptor + Oxygen <=> 3-Demethylubiquinol + Acceptor + H2O (R12067, EC 1.14.99.60). Catalysed by 3-demethoxyubiquinol 3-hydroxylase: Coq7.
  L-Tryptophan => L-Formylkynurenine. L-Tryptophan + Oxygen <=> L-Formylkynurenine (R00678, EC 1.13.11.11). Catalysed by tryptophan 2,3-dioxygenase: vermilion (105380941).
  L-Formylkynurenine => L-Kynurenine. L-Formylkynurenine + H2O <=> Formate + L-Kynurenine (R01959, EC 3.5.1.9). Catalysed by arylformamidase: 105386122.
  L-Kynurenine => 3-Hydroxy-L-kynurenine. L-Kynurenine + Oxygen + NADPH + H+ <=> 3-Hydroxy-L-kynurenine + NADP+ + H2O (R01960, EC 1.14.13.9). Catalysed by kynurenine 3-monooxygenase: cn (105390351).
  Deamino-NAD+ => NAD+. ATP + Deamino-NAD+ + L-Glutamine + H2O <=> AMP + Diphosphate + NAD+ + L-Glutamate (R00257, EC 6.3.5.1). Catalysed by NAD+ synthase (glutamine-hydrolysing): Nadsyn (105388976).
  D-Fructose 6-phosphate => D-Mannose 6-phosphate. D-Mannose 6-phosphate <=> D-Fructose 6-phosphate (R00772, EC 5.3.1.8). Catalysed by mannose-6-phosphate isomerase: Mpi (105384907).
  D-Mannose 6-phosphate <=> D-Mannose 1-phosphate (R01818, EC 5.4.2.8). Catalysed by phosphomannomutase: Pmm2 (105387713).
  D-Mannose 1-phosphate => GDP-mannose. GTP + D-Mannose 1-phosphate <=> Diphosphate + GDP-mannose (R00885, EC 2.7.7.13). Catalysed by mannose-1-phosphate guanylyltransferase: Gmppa (105384667), Gmppb (105391904).
  Glycine => 5-Aminolevulinate. Succinyl-CoA + Glycine <=> 5-Aminolevulinate + CoA + CO2 (R00830, EC 2.3.1.37). Catalysed by 5-aminolevulinate synthase: Alas (105386594).
  Dihydropteroate => Dihydrofolate. ATP + Dihydropteroate + L-Glutamate <=> ADP + Orthophosphate + Dihydrofolate (R02237, EC 6.3.2.17). Catalysed by folylpolyglutamate synthase: 105398639.
  Dihydrofolate <=> Tetrahydrofolate. Tetrahydrofolate + NAD+ <=> Dihydrofolate + NADH + H+ (R00936, EC 1.5.1.3). Catalysed by dihydrofolate reductase: Dhfr (105381301).
  Dihydrofolate <=> Tetrahydrofolate. Tetrahydrofolate + NADP+ <=> Dihydrofolate + NADPH + H+ (R00939, EC 1.5.1.3). Catalysed by dihydrofolate reductase: Dhfr.
  2-Oxo-3-hydroxy-4-phosphobutanoate <=> O-Phospho-4-hydroxy-L-threonine. O-Phospho-4-hydroxy-L-threonine + 2-Oxoglutarate <=> 2-Oxo-3-hydroxy-4-phosphobutanoate + L-Glutamate (R05085, EC 2.6.1.52). Catalysed by phosphoserine aminotransferase: Psat1 (105382286).
  Pyridoxine phosphate => Pyridoxal phosphate. Pyridoxine phosphate + Oxygen <=> Hydrogen peroxide + Pyridoxal phosphate (R00278, EC 1.4.3.5). Catalysed by pyridoxamine 5'-phosphate oxidase: Pnpo (105393373).
  Thiamin monophosphate => Thiamine. Thiamin monophosphate + H2O <=> Thiamine + Orthophosphate (R02135, EC 3.1.3.1). Catalysed by alkaline phosphatase: 105389327, 105398431.
  Thiamine => Thiamin diphosphate. ATP + Thiamine <=> AMP + Thiamin diphosphate (R00619, EC 2.7.6.2). Catalysed by thiamine pyrophosphokinase: 105383885.
  L-Valine <=> 3-Methyl-2-oxobutanoic acid. L-Valine + 2-Oxoglutarate <=> 3-Methyl-2-oxobutanoic acid + L-Glutamate (R01214, EC 2.6.1.42). Catalysed by branched-chain amino acid aminotransferase: Bcat (105397953).
  3-Aminopropanal => beta-Alanine. 3-Aminopropanal + NAD+ + H2O <=> beta-Alanine + NADH + H+ (R00904, EC 1.2.1.3). Catalysed by aldehyde dehydrogenase (NAD+): 105382838, Aldh (105390940).
  7,8-Dihydroneopterin 3'-triphosphate => 7,8-Dihydroneopterin. 7,8-Dihydroneopterin 3'-triphosphate + 3 H2O <=> 7,8-Dihydroneopterin + 3 Orthophosphate (R04620, EC 3.1.3.1). Catalysed by alkaline phosphatase: 105389327, 105398431.
  Phylloquinol => Vitamin K1 epoxide. Gla protein + Vitamin K1 epoxide + H2O <=> Gla protein precursor + Phylloquinol + CO2 + Oxygen (R05144, EC 4.1.1.90). Catalysed by vitamin K-dependent gamma-carboxylase: 105388304.
  Vitamin K1 epoxide => Phylloquinone. Phylloquinone + Oxidized dithiothreitol + H2O <=> Vitamin K1 epoxide + Dithiothreitol (R03511, EC 1.17.4.4). Catalysed by vitamin-K-epoxide reductase (warfarin-sensitive): Vkor (105381639).
  Heme O => Heme A. Heme O + H2O + 2 Acceptor <=> Heme A + 2 Reduced acceptor (R07412, EC 1.17.99.9). Catalysed by heme a synthase: 105385153.
  GTP => 7,8-Dihydroneopterin 3'-triphosphate. GTP + H2O <=> 7,8-Dihydroneopterin 3'-triphosphate + Formate (R00424, EC 3.5.4.16). Catalysed by GTP cyclohydrolase IA: Pu (105390169).
  7,8-Dihydroneopterin 3'-triphosphate => 6-Pyruvoyltetrahydropterin. 7,8-Dihydroneopterin 3'-triphosphate <=> 6-Pyruvoyltetrahydropterin + Triphosphate (R04286, EC 4.2.3.12). Catalysed by 6-pyruvoyltetrahydropterin/6-carboxytetrahydropterin synthase: purple (105397002).
  6-Pyruvoyltetrahydropterin => Tetrahydrobiopterin. Tetrahydrobiopterin + 2 NADP+ <=> 6-Pyruvoyltetrahydropterin + 2 NADPH + 2 H+ (R08208, EC 1.1.1.153). Catalysed by sepiapterin reductase: Sptr (125488533).
  Menaquinol => 2,3-Epoxymenaquinone. 2,3-Epoxymenaquinone + Gla protein + H2O <=> Menaquinol + Gla protein precursor + CO2 + Oxygen (R09991, EC 4.1.1.90). Catalysed by vitamin K-dependent gamma-carboxylase: 105388304.
  2,3-Epoxymenaquinone => Menaquinone. 2,3-Epoxymenaquinone + Dithiothreitol <=> Menaquinone + Oxidized dithiothreitol + H2O (R09992, EC 1.17.4.4). Catalysed by vitamin-K-epoxide reductase (warfarin-sensitive): Vkor.
  NAD+ => NADP+. ATP + NAD+ <=> ADP + NADP+ (R00104, EC 2.7.1.23). Catalysed by NAD+ kinase: 105388166, Nadk2 (105391832).
  Dihydrofolate <=> Folate. Dihydrofolate + NAD+ <=> Folate + NADH + H+ (R02235, EC 1.5.1.3). Catalysed by dihydrofolate reductase: Dhfr.
  Folate => Tetrahydrofolate. Tetrahydrofolate + 2 NAD+ <=> Folate + 2 NADH + 2 H+ (R00937, EC 1.5.1.3). Catalysed by dihydrofolate reductase: Dhfr.
  Tetrahydrofolate <=> THF-L-glutamate. ATP + Tetrahydrofolate + L-Glutamate <=> ADP + Orthophosphate + THF-L-glutamate (R00942, EC 6.3.2.17). Catalysed by folylpolyglutamate synthase: 105398639.
  Folate => Tetrahydrofolate. Tetrahydrofolate + 2 NADP+ <=> Folate + 2 NADPH + 2 H+ (R00940, EC 1.5.1.3). Catalysed by dihydrofolate reductase: Dhfr.
  Dihydrofolate <=> Folate. Dihydrofolate + NADP+ <=> Folate + NADPH + H+ (R02236, EC 1.5.1.3). Catalysed by dihydrofolate reductase: Dhfr.
  Enzyme N6-(dihydrolipoyl)lysine <=> Enzyme N6-(lipoyl)lysine. Enzyme N6-(dihydrolipoyl)lysine + NAD+ <=> Enzyme N6-(lipoyl)lysine + NADH + H+ (R07618, EC 1.8.1.4). Catalysed by dihydrolipoyl dehydrogenase: DLDH (119694941).
  Pyridoxal <=> Pyridoxal phosphate. ATP + Pyridoxal <=> ADP + Pyridoxal phosphate (R00174, EC 2.7.1.35). Catalysed by pyridoxine kinase: Pdxk (105392058).
  L-Methionine => S-Adenosyl-L-methionine. Orthophosphate + Diphosphate + S-Adenosyl-L-methionine <=> ATP + L-Methionine + H2O (R00177, EC 2.5.1.6). Catalysed by S-adenosylmethionine synthetase: Sam-S (105386794).
  Nicotinate => Nicotinate D-ribonucleotide. Nicotinate D-ribonucleotide + Diphosphate + ADP + Orthophosphate <=> Nicotinate + 5-Phospho-alpha-D-ribose 1-diphosphate + ATP + H2O + H+ (R01724, EC 6.3.4.21). Catalysed by nicotinate phosphoribosyltransferase: Naprt (105389287).
  Pyridoxine <=> Pyridoxine phosphate. ATP + Pyridoxine <=> ADP + Pyridoxine phosphate (R01909, EC 2.7.1.35). Catalysed by pyridoxine kinase: Pdxk.
  Retinol <=> Retinal. Retinol + NAD+ <=> Retinal + NADH + H+ (R02124, EC 1.1.1.105). Catalysed by all-trans-retinol dehydrogenase (NAD+): 105380049, 105380050, 105390208, 105390210, 105390212, 105395139.
  3-(4-Hydroxyphenyl)pyruvate => Homogentisate. 3-(4-Hydroxyphenyl)pyruvate + Oxygen <=> Homogentisate + CO2 (R02521, EC 1.13.11.27). Catalysed by 4-hydroxyphenylpyruvate dioxygenase: 105385622, 105385623.
  L-Cysteine => [Enzyme]-S-sulfanylcysteine. [Enzyme]-cysteine + L-Cysteine <=> [Enzyme]-S-sulfanylcysteine + L-Alanine (R07460, EC 2.8.1.7). Catalysed by cysteine desulfurase: Nfs1 (105380309).
  Retinol <=> Retinal. Retinol + NADP+ <=> Retinal + NADPH + H+ (R08379, EC 1.1.1.300). Catalysed by retinol dehydrogenase 12: 105382102, 105382103, 105382636, 105392103, 105397274; retinol dehydrogenase 13: 105393694.
  7,8-Dihydrobiopterin => Tetrahydrobiopterin. Tetrahydrobiopterin + NADP+ <=> 7,8-Dihydrobiopterin + NADPH + H+ (R11765, EC 1.5.1.3). Catalysed by dihydrofolate reductase: Dhfr.
  THF-polyglutamate <=> THF-polyglutamate. ATP + THF-polyglutamate(n) + L-Glutamate <=> ADP + Orthophosphate + THF-polyglutamate(n+1) (R04241, EC 6.3.2.17). Catalysed by folylpolyglutamate synthase: 105398639.

Modules complete in this genome:
  Adenine ribonucleotide biosynthesis, IMP => ADP,ATP (M00049)
  Pyrimidine ribonucleotide biosynthesis, UMP => UDP/UTP,CDP/CTP (M00052)
  C1-unit interconversion, eukaryotes (M00141)
  Glutathione biosynthesis, glutamate => glutathione (M00118)
  Tetrahydrobiopterin biosynthesis, GTP => BH4 (M00842)
  Lipoic acid biosynthesis, eukaryotes, octanoyl-ACP => dihydrolipoyl-H (M00882)
  Lipoic acid biosynthesis, animals and bacteria, octanoyl-ACP => dihydrolipoyl-H => dihydrolipoyl-E2 (M00883)
